Fluorobenzoate degradation in Klebsiella pneumoniae subsp pneumoniae ST258 K28BO
Subsystem of AGORA2 Klebsiella pneumoniae subsp pneumoniae ST258 K28BO, a genome-scale metabolic model of Klebsiella pneumoniae subsp pneumoniae ST258 K28BO, version 2.01. It holds 10 reactions and 4 genes.
Reactions are grouped by the subsystem they have in other AGORA2 strains.

1. 2-fluorobenzoate,NADH:oxygen oxidoreductase (1,2-hydroxylating) (2FBZOR)
   2-Fluorobenzoate + H+ + NADH + O2 → 2-Fluorocyclohexadiene-cis,cis-1,2-diol-1-carboxylate + NAD+  (cytoplasm)
   Genes: WP_004151769.1

2. 2-fluorobenzoate,NADH:oxygen oxidoreductase (1,2-hydroxylating) (2FBZTOR)
   2-Fluorobenzoate + H+ + NADH + O2 → 6-Fluorocyclohexadiene-cis,cis-1,2-diol-1-carboxylate + NAD+  (cytoplasm)
   Genes: WP_004151769.1

3. 3-fluorobenzoate,NADH:oxygen oxidoreductase (1,2-hydroxylating) (3FBZOR)
   3-Fluorobenzoate + H+ + NADH + O2 → 3-Fluorocyclohexadiene-cis,cis-1,2-diol-1-carboxylate + NAD+  (cytoplasm)
   Genes: WP_004151769.1

4. 3-fluorocyclohexadiene-cis,cis-1,2-diol-1-carboxylate:NAD+oxidoreductase (decarboxylating) (3FCHDCOR)
   3-Fluorocyclohexadiene-cis,cis-1,2-diol-1-carboxylate + NAD+ → 3-Fluorocatechol + CO2 + NADH  (cytoplasm)
   Genes: WP_002893888.1

5. 3-fluorocatechol:oxygen 1,2-oxidoreductase (3FCHLOR)
   3-Fluorocatechol + O2 ⇌ 2-Fluoro-cis,cis-muconate + 2 H+  (cytoplasm)
   Genes: WP_002906469.1 or BN427_RS00050

6. 3-fluorobenzoate,NADH:oxygen oxidoreductase (1,2-hydroxylating) (3FBZTOR)
   3-Fluorobenzoate + H+ + NADH + O2 → 5-Fluorocyclohexadiene-cis,cis-1,2-diol-1-carboxylate + NAD+  (cytoplasm)
   Genes: WP_004151769.1

7. 5-Fluorocyclohexadiene-cis,cis-1,2-diol-1-carboxylate:NAD+oxidoreductase (decarboxylating) (5FCHDCOR)
   5-Fluorocyclohexadiene-cis,cis-1,2-diol-1-carboxylate + NAD+ ⇌ 4-Fluorocatechol + CO2 + NADH  (cytoplasm)
   Genes: WP_002893888.1

8. 4-fluorocyclohexadiene-cis,cis-1,2-diol-1-carboxylate:NAD+oxidoreductase (decarboxylating) (4FCHDCOR)
   4-Fluorocyclohexadiene-cis,cis-1,2-diol-1-carboxylate + NAD+ ⇌ 4-Fluorocatechol + CO2 + NADH  (cytoplasm)
   Genes: WP_002893888.1

9. 4-fluorocatechol:oxygen 1,2-oxidoreductase (4FCHLOR)
   4-Fluorocatechol + O2 ⇌ 3-Fluoro-cis,cis-muconate + 2 H+  (cytoplasm)
   Genes: WP_002906469.1 or BN427_RS00050

10. 4-fluorobenzoate,NADH:oxygen oxidoreductase (1,2-hydroxylating) (4FBZOR)
   4-Fluorobenzoate + H+ + NADH + O2 → 4-Fluorocyclohexadiene-cis,cis-1,2-diol-1-carboxylate + NAD+  (cytoplasm)
   Genes: WP_004151769.1